One subsystem of Path2Models BMID000000141492, a genome-scale metabolic model of Anaeromyxobacter sp. (strain K): 3 reactions and 10 genes.
The model assigns no subsystems; reactions are grouped by the KEGG pathway of their KEGG reaction, so a group may be only a fragment of its pathway. Arrows are two-way because the pipeline did not curate directions.

- D-xylulose 5-phosphate(2-) ⇌ D-ribulose 5-phosphate(2-) in the intracellular. D-Ribulose-5-phosphate 3-epimerase (EC 5.1.3.1), encoded by AnaeK_4082 or MetaCyc_GHB0_4141_MONOMER. KEGG R01529.
- H(+) + diphosphate(3-) + UDP-D-glucose(2-) ⇌ H(+) + UTP (3-) + alpha-D-glucose 1-phosphate(2-) in the intracellular. UTP:alpha-D-glucose-1-phosphate uridylyltransferase (EC 2.7.7.9), encoded by AnaeK_3553 or MetaCyc_GHB0_3604_MONOMER. KEGG R00289.
- H2O + UDP-D-glucose(2-) + 2 NAD(+) ⇌ 3 H(+) + 2 NADH(2-) + UDP-alpha-D-glucuronate(3-) in the intracellular. UDP-glucose:NAD+ 6-oxidoreductase (EC 1.1.1.22), encoded by AnaeK_1116 or AnaeK_4441 or MetaCyc_GHB0_1125_MONOMER or MetaCyc_GHB0_1401_MONOMER or MetaCyc_GHB0_4488_MONOMER or MetaCyc_GHB0_4500_MONOMER. KEGG R00286.

Subsystem: Pentose and glucuronate interconversions